Pathway: Metabolic pathways - Acetobacter oryzoeni (part 7 of 7)
KEGG pathway aoy01100
Organism: Acetobacter oryzoeni (Prokaryotes > Bacteria > Alphaproteobacteria > Acetobacter)
The steps and any description are KEGG's general ones. This genome's genes are matched to them by orthology.

[Further reactions]
  L-Normetanephrine <=> 3-Methoxy-4-hydroxyphenylglycolaldehyde. L-Normetanephrine + H2O + Oxygen <=> 3-Methoxy-4-hydroxyphenylglycolaldehyde + Ammonia + Hydrogen peroxide (R04893, EC 1.4.3.4). Catalysed by monoamine oxidase: EOV40_006280, EOV40_010980.
  Creatinine <=> Creatine. Creatinine + H2O <=> Creatine (R01884, EC 3.5.2.10). Catalysed by creatinine amidohydrolase: EOV40_000280.
  L-Glutamate 5-semialdehyde <=> L-Glutamate. L-Glutamate 5-semialdehyde + NAD+ + H2O <=> L-Glutamate + NADH + H+ (R00245, EC 1.2.1.88). Catalysed by RHH-type transcriptional regulator, proline utilization regulon repressor / proline dehydrogenase / delta 1-pyrroline-5-carboxylate dehydrogenase: putA.
  3'-Phosphoadenylyl sulfate <=> Adenylyl sulfate. 3'-Phosphoadenylyl sulfate + H2O <=> Adenylyl sulfate + Orthophosphate (R00508, EC 3.1.3.7). Catalysed by 3'(2'), 5'-bisphosphate nucleotidase: cysQ (EOV40_003360).
  UDP-L-arabinose <=> UDP-L-arabinofuranose (R09009, EC 5.4.99.9). Catalysed by UDP-galactopyranose mutase: glf.
  sn-Glycerol 3-phosphate <=> Glycerone phosphate. sn-Glycerol 3-phosphate + NAD+ <=> Glycerone phosphate + NADH + H+ (R00842, EC 1.1.1.94). Catalysed by glycerol-3-phosphate dehydrogenase (NAD(P)+): EOV40_002220.
  sn-Glycerol 3-phosphate <=> Glycerone phosphate. sn-Glycerol 3-phosphate + NADP+ <=> Glycerone phosphate + NADPH + H+ (R00844, EC 1.1.1.94). Catalysed by glycerol-3-phosphate dehydrogenase (NAD(P)+): EOV40_002220.
  sn-Glycerol 3-phosphate <=> Glycerol. ATP + Glycerol <=> ADP + sn-Glycerol 3-phosphate (R00847, EC 2.7.1.30). Catalysed by glycerol kinase: glpK (EOV40_005820).
  sn-Glycerol 3-phosphate <=> Glycerone phosphate. sn-Glycerol 3-phosphate + FAD <=> Glycerone phosphate + FADH2 (R00848, EC 1.1.5.3). Catalysed by glycerol-3-phosphate dehydrogenase: EOV40_005830.
  sn-Glycerol 3-phosphate <=> 1-Acyl-sn-glycerol 3-phosphate. Acyl phosphate + sn-Glycerol 3-phosphate <=> 1-Acyl-sn-glycerol 3-phosphate + Orthophosphate (R12241, EC 2.3.1.275). Catalysed by acyl phosphate:glycerol-3-phosphate acyltransferase: plsY (EOV40_003540).
  N-Acetyl-D-glucosamine 6-phosphate <=> D-Glucosamine 6-phosphate. N-Acetyl-D-glucosamine 6-phosphate + H2O <=> D-Glucosamine 6-phosphate + Acetate (R02059, EC 3.5.1.25). Catalysed by N-acetylglucosamine-6-phosphate deacetylase: nagA (EOV40_000460).
  N-Acetyl-D-glucosamine 6-phosphate <=> N-Acetylmuramic acid 6-phosphate. (R)-Lactate + N-Acetyl-D-glucosamine 6-phosphate <=> N-Acetylmuramic acid 6-phosphate + H2O (R08555, EC 4.2.1.126). Catalysed by N-acetylmuramic acid 6-phosphate etherase: EOV40_002165.
  3-(Methylthio)propanoate <=> 1,2-Dihydroxy-5-(methylthio)pent-1-en-3-one. 1,2-Dihydroxy-5-(methylthio)pent-1-en-3-one + Oxygen <=> 3-(Methylthio)propanoate + Formate + CO (R07363, EC 1.13.11.53). Catalysed by 1,2-dihydroxy-3-keto-5-methylthiopentene dioxygenase: EOV40_003440.
  Phytic acid <=> Inositol 1,2,3,5,6-pentakisphosphate. Phytic acid + H2O <=> Inositol 1,2,3,5,6-pentakisphosphate + Orthophosphate (R03372, EC 3.1.3.26). Catalysed by 4-phytase / acid phosphatase: EOV40_001640.
  Globotriaosylceramide <=> Globoside. H2O + Globoside <=> N-Acetyl-D-galactosamine + Globotriaosylceramide (R05963, EC 3.2.1.52). Catalysed by hexosaminidase: EOV40_002155.
  GM3 <=> GM2. GM2 + H2O <=> GM3 + N-Acetyl-D-galactosamine (R06004, EC 3.2.1.52). Catalysed by hexosaminidase: EOV40_002155.
  Ethanolamine <=> Acetaldehyde. Ethanolamine <=> Acetaldehyde + Ammonia (R00749, EC 4.3.1.7). Catalysed by ethanolamine ammonia-lyase large subunit: EOV40_000905; ethanolamine ammonia-lyase small subunit: EOV40_000910.
  CDP-diacylglycerol <=> Phosphatidylglycerophosphate. CDP-diacylglycerol + sn-Glycerol 3-phosphate <=> CMP + Phosphatidylglycerophosphate (R01801, EC 2.7.8.5). Catalysed by CDP-diacylglycerol---glycerol-3-phosphate 3-phosphatidyltransferase: pgsA (EOV40_004985).
  Cardiolipin <=> Phosphatidylglycerol. 2 Phosphatidylglycerol <=> Cardiolipin + Glycerol (R07390, EC 2.7.8.-). Catalysed by cardiolipin synthase A/B: cls (EOV40_005535).
  D-Glucose 6-phosphate <=> D-Fructose 6-phosphate (R00771, EC 5.3.1.9). Catalysed by transaldolase / glucose-6-phosphate isomerase: EOV40_010890.
  Lactosylceramide sulfate <=> Gangliotriaosylceramide-II3 sulfate. Gangliotriaosylceramide-II3 sulfate + H2O <=> Lactosylceramide sulfate + N-Acetyl-D-galactosamine (R12963, EC 3.2.1.52). Catalysed by hexosaminidase: EOV40_002155.
  Glutathione <=> Cys-Gly. Glutathione + H2O <=> Cys-Gly + L-Glutamate (R00494, EC 3.4.19.13). Catalysed by gamma-glutamyltranspeptidase / glutathione hydrolase: EOV40_000430, ggt (EOV40_001410).
  Cys-Gly <=> Glycine + L-Cysteine. Cys-Gly + H2O <=> L-Cysteine + Glycine (R00899, EC 3.4.11.1). Catalysed by leucyl aminopeptidase: EOV40_000710, EOV40_003365.
  Glutathione <=> (5-L-Glutamyl)-L-amino acid. Glutathione + L-Amino acid <=> Cys-Gly + (5-L-Glutamyl)-L-amino acid (R01262, EC 2.3.2.2). Catalysed by gamma-glutamyltranspeptidase / glutathione hydrolase: EOV40_000430, ggt.
  Glutathione <=> R-S-Glutathione. RX + Glutathione <=> Halide + R-S-Glutathione (R03522, EC 2.5.1.18). Catalysed by glutathione S-transferase: EOV40_000080, EOV40_004595, EOV40_006840, EOV40_012575, EOV40_014225.
  R-S-Glutathione <=> R-S-Cysteinylglycine. R-S-Glutathione + H2O <=> R-S-Cysteinylglycine + L-Glutamate (R03916, EC 2.3.2.2). Catalysed by gamma-glutamyltranspeptidase / glutathione hydrolase: EOV40_000430, ggt.
  R-S-Cysteinylglycine <=> S-Substituted L-cysteine. R-S-Cysteinylglycine + H2O <=> S-Substituted L-cysteine + Glycine (R04951, EC 3.4.11.1). Catalysed by leucyl aminopeptidase: EOV40_000710, EOV40_003365.
  Glutathione disulfide <=> Glutathione. 2 Glutathione + NADP+ <=> Glutathione disulfide + NADPH + H+ (R00115, EC 1.8.1.7). Catalysed by glutathione reductase (NADPH): gorA (EOV40_000750).
  Glutathione disulfide <=> Glutathione. Hydrogen peroxide + 2 Glutathione <=> Glutathione disulfide + 2 H2O (R00274, EC 1.11.1.9). Catalysed by glutathione peroxidase: EOV40_007640.
  Nitroalkane <=> Nitrite. Ethylnitronate + Oxygen + Reduced FMN <=> Acetaldehyde + Nitrite + FMN + H2O (R00025, EC 1.13.12.16). Catalysed by nitronate monooxygenase: EOV40_007025.
  Peptide <=> L-Proline. Peptide + H2O <=> L-Proline + Peptide (R00135, EC 3.4.11.5). Catalysed by proline iminopeptidase: pip (EOV40_008515).
  L-Asparagine <=> L-Aspartate. L-Asparagine + H2O <=> L-Aspartate + Ammonia (R00485, EC 3.5.1.1). Catalysed by L-asparaginase: EOV40_007180.
  Nitrile <=> Ammonia. Nitrile + 2 H2O <=> Carboxylate + Ammonia (R00540, EC 3.5.5.1). Catalysed by nitrilase: EOV40_011580, EOV40_013410, EOV40_014145, EOV40_014305.
  L-Asparagine <=> L-Aspartate. ATP + L-Aspartate + L-Glutamine + H2O <=> AMP + Diphosphate + L-Asparagine + L-Glutamate (R00578, EC 6.3.5.4). Catalysed by asparagine synthase (glutamine-hydrolysing): asnB (EOV40_008195).
  ITP <=> IMP. ITP + H2O <=> IMP + Diphosphate (R00720, EC 3.6.1.66). Catalysed by XTP/dITP diphosphohydrolase: rdgB; nucleoside triphosphate diphosphatase: mazG.
  ITP <=> IDP. ATP + IDP <=> ADP + ITP (R00722, EC 2.7.4.6). Catalysed by nucleoside-diphosphate kinase: EOV40_009165.
  Ethanol <=> Acetaldehyde. Ethanol + NADP+ <=> Acetaldehyde + NADPH + H+ (R00746, EC 1.1.1.2). Catalysed by alcohol dehydrogenase (NADP+): EOV40_007245.
  Ethanol <=> Acetaldehyde. Ethanol + NAD+ <=> Acetaldehyde + NADH + H+ (R00754, EC 1.1.1.1). Catalysed by S-(hydroxymethyl)glutathione dehydrogenase / alcohol dehydrogenase: EOV40_005895, EOV40_013675; alcohol dehydrogenase, propanol-preferring: adhP, EOV40_003860.
  2-(alpha-Hydroxyethyl)thiamine diphosphate <=> Acetaldehyde. Acetaldehyde + Thiamin diphosphate <=> 2-(alpha-Hydroxyethyl)thiamine diphosphate (R00755, EC 4.1.1.1). Catalysed by pyruvate decarboxylase: EOV40_011035.
  Mannitol <=> D-Fructose. Mannitol + NAD+ <=> D-Fructose + NADH + H+ (R00868, EC 1.1.1.67). Catalysed by mannitol 2-dehydrogenase: EOV40_004700.
  Dolichyl phosphate D-mannose <=> GDP-mannose + Dolichyl phosphate. GDP-mannose + Dolichyl phosphate <=> GDP + Dolichyl phosphate D-mannose (R01009, EC 2.4.1.83). Catalysed by dolichol-phosphate mannosyltransferase: EOV40_007960.
  Acyl-[acyl-carrier protein] <=> trans-2,3-Dehydroacyl-[acyl-carrier protein]. Acyl-[acyl-carrier protein] + NADP+ <=> trans-2,3-Dehydroacyl-[acyl-carrier protein] + NADPH + H+ (R01404, EC 1.3.1.10). Catalysed by enoyl-[acyl-carrier protein] reductase I: fabI.
  Cob(I)alamin <=> Cobamide coenzyme. ATP + Cob(I)alamin <=> Triphosphate + Cobamide coenzyme (R01492, EC 2.5.1.17). Catalysed by cob(I)alamin adenosyltransferase: EOV40_003330; cob(I)alamin adenosyltransferase: cobO.
  Pyridoxal <=> Pyridoxamine. Pyridoxamine + H2O + Oxygen <=> Pyridoxal + Ammonia + Hydrogen peroxide (R01710, EC 1.4.3.5). Catalysed by pyridoxamine 5'-phosphate oxidase: pdxH.
  Pyridoxal <=> Pyridoxine. Pyridoxine + Oxygen <=> Pyridoxal + Hydrogen peroxide (R01711, EC 1.4.3.5). Catalysed by pyridoxamine 5'-phosphate oxidase: pdxH.
  (R)-S-Lactoylglutathione <=> (R)-Lactate. (R)-S-Lactoylglutathione + H2O <=> Glutathione + (R)-Lactate (R01736, EC 3.1.2.6). Catalysed by hydroxyacylglutathione hydrolase: gloB (EOV40_003615), EOV40_011720.
  2-Keto-D-gluconic acid <=> D-Gluconic acid. D-Gluconic acid + FAD <=> 2-Keto-D-gluconic acid + FADH2 (R01741, EC 1.1.99.3). Catalysed by gluconate 2-dehydrogenase alpha chain: EOV40_006345; gluconate 2-dehydrogenase gamma chain: EOV40_006340.
  O-Acetyl-L-homoserine <=> L-Homoserine. Acetyl-CoA + L-Homoserine <=> CoA + O-Acetyl-L-homoserine (R01776, EC 2.3.1.31). Catalysed by homoserine O-acetyltransferase/O-succinyltransferase: EOV40_002955.
  Quinate <=> 3-Dehydroquinate. Quinate + PQQ <=> PQQH2 + 3-Dehydroquinate (R01873, EC 1.1.5.8). Catalysed by quinate dehydrogenase (quinone): EOV40_010350.
  Imidazole-4-acetaldehyde <=> Imidazole-4-acetate. Imidazole-4-acetaldehyde + NAD+ + H2O <=> Imidazole-4-acetate + NADH + H+ (R04065, EC 1.2.1.3). Catalysed by aldehyde dehydrogenase (NAD+): EOV40_009405.
  N-Methylhistamine <=> Methylimidazole acetaldehyde. N-Methylhistamine + H2O + Oxygen <=> Methylimidazole acetaldehyde + Ammonia + Hydrogen peroxide (R04674, EC 1.4.3.4). Catalysed by monoamine oxidase: EOV40_006280, EOV40_010980.
  (S)-Lactaldehyde <=> (S)-Lactate. (S)-Lactaldehyde + NAD+ + H2O <=> (S)-Lactate + NADH + H+ (R01446, EC 1.2.1.22). Catalysed by lactaldehyde dehydrogenase / glycolaldehyde dehydrogenase: aldA.
  Nicotinamide D-ribonucleotide <=> NAD+. NAD+ + H2O <=> AMP + Nicotinamide D-ribonucleotide (R00103, EC 3.6.1.9). Catalysed by nucleoside triphosphate diphosphatase: mazG.
  Nicotinamide D-ribonucleotide <=> NAD+. ATP + Nicotinamide D-ribonucleotide <=> Diphosphate + NAD+ (R00137, EC 2.7.7.18). Catalysed by nicotinate-nucleotide adenylyltransferase: EOV40_001890.
  Nicotinamide D-ribonucleotide <=> Nicotinate D-ribonucleotide. Nicotinamide D-ribonucleotide + H2O <=> Nicotinate D-ribonucleotide + Ammonia (R02322, EC 3.5.1.42). Catalysed by nicotinamide-nucleotide amidase: EOV40_005605.
  (R)-S-Lactoylglutathione <=> Methylglyoxal. (R)-S-Lactoylglutathione <=> Glutathione + Methylglyoxal (R02530, EC 4.4.1.5). Catalysed by lactoylglutathione lyase: gloA (EOV40_003080), EOV40_011975.
  beta-D-Fructose 6-phosphate <=> alpha-D-Glucose 6-phosphate. alpha-D-Glucose 6-phosphate <=> beta-D-Fructose 6-phosphate (R02740, EC 5.3.1.9). Catalysed by transaldolase / glucose-6-phosphate isomerase: EOV40_010890.
  3-Oxoacyl-[acyl-carrier protein] <=> (3R)-3-Hydroxyacyl-[acyl-carrier protein]. (3R)-3-Hydroxyacyl-[acyl-carrier protein] + NADP+ <=> 3-Oxoacyl-[acyl-carrier protein] + NADPH + H+ (R02767, EC 1.1.1.100). Catalysed by 3-oxoacyl-[acyl-carrier protein] reductase: EOV40_001675, fabG.
  (3R)-3-Hydroxyacyl-[acyl-carrier protein] <=> trans-2,3-Dehydroacyl-[acyl-carrier protein]. (3R)-3-Hydroxyacyl-[acyl-carrier protein] <=> trans-2,3-Dehydroacyl-[acyl-carrier protein] + H2O (R10208, EC 4.2.1.59). Catalysed by 3-hydroxyacyl-[acyl-carrier-protein] dehydratase: fabZ.
  UDP-N-acetylmuramoyl-L-alanine <=> UDP-N-acetylmuramoyl-L-alanyl-D-glutamate. ATP + UDP-N-acetylmuramoyl-L-alanine + D-Glutamate <=> ADP + Orthophosphate + UDP-N-acetylmuramoyl-L-alanyl-D-glutamate (R02783, EC 6.3.2.9). Catalysed by UDP-N-acetylmuramoylalanine--D-glutamate ligase: EOV40_008835.
  UDP-N-acetylmuramoyl-L-alanyl-gamma-D-glutamyl-L-lysine <=> UDPMurNAc(oyl-L-Ala-D-gamma-Glu-L-Lys-D-Ala-D-Ala). ATP + UDP-N-acetylmuramoyl-L-alanyl-gamma-D-glutamyl-L-lysine + D-Alanyl-D-alanine <=> ADP + Orthophosphate + UDPMurNAc(oyl-L-Ala-D-gamma-Glu-L-Lys-D-Ala-D-Ala) (R04573, EC 6.3.2.10). Catalysed by UDP-N-acetylmuramoyl-tripeptide--D-alanyl-D-alanine ligase: murF.
  UDPMurNAc(oyl-L-Ala-D-gamma-Glu-L-Lys-D-Ala-D-Ala) <=> MurAc(oyl-L-Ala-D-gamma-Glu-L-Lys-D-Ala-D-Ala)-diphospho-undecaprenol. UDPMurNAc(oyl-L-Ala-D-gamma-Glu-L-Lys-D-Ala-D-Ala) + di-trans,poly-cis-Undecaprenyl phosphate <=> UMP + MurAc(oyl-L-Ala-D-gamma-Glu-L-Lys-D-Ala-D-Ala)-diphospho-undecaprenol (R05629, EC 2.7.8.13). Catalysed by phospho-N-acetylmuramoyl-pentapeptide-transferase: EOV40_008830.
  MurAc(oyl-L-Ala-D-gamma-Glu-L-Lys-D-Ala-D-Ala)-diphospho-undecaprenol <=> Undecaprenyl-diphospho-N-acetylmuramoyl-(N-acetylglucosamine)-L-alanyl-gamma-D-glutamyl-L-lysyl-D-alanyl-D-alanine. MurAc(oyl-L-Ala-D-gamma-Glu-L-Lys-D-Ala-D-Ala)-diphospho-undecaprenol + UDP-N-acetyl-alpha-D-glucosamine <=> Undecaprenyl-diphospho-N-acetylmuramoyl-(N-acetylglucosamine)-L-alanyl-gamma-D-glutamyl-L-lysyl-D-alanyl-D-alanine + UDP (R05662, EC 2.4.1.227). Catalysed by UDP-N-acetylglucosamine--N-acetylmuramyl-(pentapeptide) pyrophosphoryl-undecaprenol N-acetylglucosamine transferase: murG.
  XTP <=> Xanthosine 5'-phosphate. XTP + H2O <=> Xanthosine 5'-phosphate + Diphosphate (R02720, EC 3.6.1.66). Catalysed by XTP/dITP diphosphohydrolase: rdgB.
  5-Hydroxyindoleacetaldehyde <=> Serotonin. Serotonin + H2O + Oxygen <=> 5-Hydroxyindoleacetaldehyde + Ammonia + Hydrogen peroxide (R02908, EC 1.4.3.4). Catalysed by monoamine oxidase: EOV40_006280, EOV40_010980.
  Pantetheine <=> Pantetheine 4'-phosphate. ATP + Pantetheine <=> ADP + Pantetheine 4'-phosphate (R02971, EC 2.7.1.33). Catalysed by type III pantothenate kinase: EOV40_007665.
  UDP-N-acetylmuramoyl-L-alanine <=> UDP-N-acetylmuramate. ATP + UDP-N-acetylmuramate + L-Alanine <=> ADP + Orthophosphate + UDP-N-acetylmuramoyl-L-alanine (R03193, EC 6.3.2.8). Catalysed by UDP-N-acetylmuramate--alanine ligase: EOV40_008850.
  4-Trimethylammoniobutanal <=> 4-Trimethylammoniobutanoate. 4-Trimethylammoniobutanal + NAD+ + H2O <=> 4-Trimethylammoniobutanoate + NADH + H+ (R03283, EC 1.2.1.3). Catalysed by aldehyde dehydrogenase (NAD+): EOV40_009405.
  2',3'-Cyclic AMP <=> 3'-AMP. 2',3'-Cyclic AMP + H2O <=> 3'-AMP (R03537, EC 3.1.4.16). Catalysed by 2',3'-cyclic-nucleotide 2'-phosphodiesterase: EOV40_001345.
  2',3'-Cyclic UMP <=> 3'-UMP. 2',3'-Cyclic UMP + H2O <=> 3'-UMP (R03538, EC 3.1.4.16). Catalysed by 2',3'-cyclic-nucleotide 2'-phosphodiesterase: EOV40_001345.
  Carbamate <=> Carbamoyl phosphate. ATP + Carbamate <=> ADP + Carbamoyl phosphate (R01395, EC 6.3.5.5). Catalysed by carbamoyl-phosphate synthase large subunit: carB; carbamoyl-phosphate synthase small subunit: carA.
  L-Selenocysteine <=> L-Alanine + Hydrogen selenide. L-Selenocysteine + Reduced acceptor <=> Hydrogen selenide + L-Alanine + Acceptor (R03599, EC 4.4.1.16). Catalysed by cysteine desulfurase / selenocysteine lyase: EOV40_007815.
  Aminoacetone <=> Methylglyoxal. Aminoacetone + H2O + Oxygen <=> Methylglyoxal + Ammonia + Hydrogen peroxide (R02529, EC 1.4.3.4). Catalysed by monoamine oxidase: EOV40_006280, EOV40_010980.
  Phylloquinone <=> Phylloquinol. Phylloquinone + NADH + H+ <=> Phylloquinol + NAD+ (R03816, EC 1.6.5.2). Catalysed by NAD(P)H dehydrogenase (quinone): EOV40_008670.
  Glutaminyl-tRNA <=> L-Glutamyl-tRNA(Gln). Glutaminyl-tRNA + L-Glutamate + Orthophosphate + ADP <=> L-Glutamyl-tRNA(Gln) + L-Glutamine + ATP + H2O (R03905, EC 6.3.5.7). Catalysed by aspartyl-tRNA(Asn)/glutamyl-tRNA(Gln) amidotransferase subunit A: EOV40_005980, EOV40_009580, gatA (EOV40_012315); aspartyl-tRNA(Asn)/glutamyl-tRNA(Gln) amidotransferase subunit B: gatB (EOV40_012320); aspartyl-tRNA(Asn)/glutamyl-tRNA(Gln) amidotransferase subunit C: gatC (EOV40_012310).
  2',3'-Cyclic CMP <=> 3'-CMP. 2',3'-Cyclic CMP + H2O <=> 3'-CMP (R03929, EC 3.1.4.16). Catalysed by 2',3'-cyclic-nucleotide 2'-phosphodiesterase: EOV40_001345.
  Globoside <=> alpha-D-Galactosyl-(1->4)-beta-D-galactosyl-(1->4)-beta-D-glucosyl-(1<->1)-ceramide. alpha-D-Galactosyl-(1->4)-beta-D-galactosyl-(1->4)-beta-D-glucosyl-(1<->1)-ceramide + N-Acetyl-D-galactosamine <=> Globoside + H2O (R04184, EC 3.2.1.52). Catalysed by hexosaminidase: EOV40_002155.
  O-1-Alk-1-enyl-2-acyl-sn-glycero-3-phosphoethanolamine <=> 1-Alkenyl-2-acylglycerol. O-1-Alk-1-enyl-2-acyl-sn-glycero-3-phosphoethanolamine + H2O <=> 1-Alkenyl-2-acylglycerol + Ethanolamine phosphate (R07381, EC 3.1.4.3). Catalysed by phospholipase C: EOV40_007045.
  N-Acetyl-D-galactosaminyl-(N-acetylneuraminyl)-D-galactosyl-D-glucosylceramide <=> GM3. N-Acetyl-D-galactosaminyl-(N-acetylneuraminyl)-D-galactosyl-D-glucosylceramide + H2O <=> GM3 + N-Acetyl-D-galactosamine (R04586, EC 3.2.1.52). Catalysed by hexosaminidase: EOV40_002155.
  5-Hydroxyindoleacetaldehyde <=> 5-Hydroxyindoleacetate. 5-Hydroxyindoleacetaldehyde + NAD+ + H2O <=> 5-Hydroxyindoleacetate + H+ + NADH (R04903, EC 1.2.1.3). Catalysed by aldehyde dehydrogenase (NAD+): EOV40_009405.
  5-Hydroxykynurenamine <=> 4,6-Dihydroxyquinoline. 5-Hydroxykynurenamine + H2O + Oxygen <=> 4,6-Dihydroxyquinoline + Ammonia + Hydrogen peroxide + H2O (R04908, EC 1.4.3.4). Catalysed by monoamine oxidase: EOV40_006280, EOV40_010980.
  5-Hydroxykynurenamine <=> 5-Hydroxykynurenine. 5-Hydroxykynurenamine + CO2 <=> 5-Hydroxykynurenine (R04909, EC 4.1.1.28). Catalysed by aromatic-L-amino-acid/L-tryptophan decarboxylase: ubiquinol.
  L-Selenocystathionine <=> Selenohomocysteine. L-Selenocystathionine + H2O <=> Selenohomocysteine + Ammonia + Pyruvate (R04941, EC 4.4.1.13). Catalysed by cysteine-S-conjugate beta-lyase: metC.
  Selenohomocysteine <=> L-Selenomethionine. Selenohomocysteine + 5-Methyltetrahydropteroyltri-L-glutamate <=> L-Selenomethionine + Tetrahydropteroyltri-L-glutamate (R09365, EC 2.1.1.13). Catalysed by 5-methyltetrahydrofolate--homocysteine methyltransferase: metH.
  L-Selenomethionine <=> Selenomethionyl-tRNA(Met). ATP + L-Selenomethionine + tRNA(Met) <=> AMP + Diphosphate + Selenomethionyl-tRNA(Met) (R04773, EC 6.1.1.10). Catalysed by methionyl-tRNA synthetase: EOV40_005295.
  GA2 <=> Lactosylceramide. GA2 + H2O <=> Lactosylceramide + N-Acetyl-D-galactosamine (R03492, EC 3.2.1.52). Catalysed by hexosaminidase: EOV40_002155.
  2',3'-Cyclic GMP <=> Guanosine 3'-phosphate. 2',3'-Cyclic GMP + H2O <=> Guanosine 3'-phosphate (R05135, EC 3.1.4.16). Catalysed by 2',3'-cyclic-nucleotide 2'-phosphodiesterase: EOV40_001345.
  trans-3-Chloroacrylic acid <=> trans-3-Chloroallyl aldehyde. trans-3-Chloroallyl aldehyde + H2O <=> trans-3-Chloroacrylic acid + 2 H+ (R05237, EC 1.2.1.3). Catalysed by aldehyde dehydrogenase (NAD+): EOV40_009405.
  trans-3-Chloroallyl aldehyde <=> trans-3-Chloro-2-propene-1-ol. trans-3-Chloro-2-propene-1-ol + NAD+ <=> trans-3-Chloroallyl aldehyde + NADH + H+ (R05233, EC 1.1.1.1). Catalysed by S-(hydroxymethyl)glutathione dehydrogenase / alcohol dehydrogenase: EOV40_005895, EOV40_013675; alcohol dehydrogenase, propanol-preferring: adhP, EOV40_003860.
  cis-3-Chloroacrylic acid <=> cis-3-Chloroallyl aldehyde. cis-3-Chloroallyl aldehyde + H2O <=> cis-3-Chloroacrylic acid + 2 H+ (R05238, EC 1.2.1.3). Catalysed by aldehyde dehydrogenase (NAD+): EOV40_009405.
  cis-3-Chloroallyl aldehyde <=> cis-3-Chloro-2-propene-1-ol. cis-3-Chloro-2-propene-1-ol + NAD+ <=> cis-3-Chloroallyl aldehyde + NADH + H+ (R05234, EC 1.1.1.1). Catalysed by S-(hydroxymethyl)glutathione dehydrogenase / alcohol dehydrogenase: EOV40_005895, EOV40_013675; alcohol dehydrogenase, propanol-preferring: adhP, EOV40_003860.
  Chloroacetic acid <=> Chloroacetaldehyde. Chloroacetaldehyde + NAD+ + H2O <=> Chloroacetic acid + NADH + H+ (R05286, EC 1.2.1.3). Catalysed by aldehyde dehydrogenase (NAD+): EOV40_009405.
  Chloroacetic acid <=> Glycolate. Chloroacetic acid + H2O <=> Glycolate + Hydrochloric acid (R05287, EC 3.8.1.3). Catalysed by haloacetate dehalogenase: EOV40_014215.
  4-Chlorocatechol <=> 5-Chloro-2-hydroxymuconic semialdehyde. 4-Chlorocatechol + Oxygen <=> 5-Chloro-2-hydroxymuconic semialdehyde (R05406, EC 1.13.11.2). Catalysed by catechol 2,3-dioxygenase: EOV40_011455.
  Cobalt-precorrin 3 <=> Cobalt-precorrin 4. Cobalt-precorrin 3 + S-Adenosyl-L-methionine <=> Cobalt-precorrin 4 + S-Adenosyl-L-homocysteine (R05809, EC 2.1.1.131). Catalysed by precorrin-3B C17-methyltransferase / cobalt-factor III methyltransferase: cobJ.
  L-Allothreonine <=> Glycine. L-Allothreonine <=> Glycine + Acetaldehyde (R06171, EC 4.1.2.48). Catalysed by threonine aldolase: EOV40_001865.
  Ethanol <=> Acetaldehyde. Ethanol + Ubiquinone <=> Acetaldehyde + Ubiquinol (R09479, EC 1.1.5.5). Catalysed by alcohol dehydrogenase (quinone), dehydrogenase subunit: EOV40_000660; alcohol dehydrogenase (quinone), cytochrome c subunit: EOV40_000655.
  1D-chiro-Inositol <=> 1-Keto-D-chiro-inositol. 1D-chiro-Inositol + NAD+ <=> 1-Keto-D-chiro-inositol + NADH + H+ (R09951, EC 1.1.1.369). Catalysed by myo-inositol 2-dehydrogenase / D-chiro-inositol 1-dehydrogenase: iolG.
  L-Allothreonine <=> L-2-Amino-3-oxobutanoic acid. L-Allothreonine + NADP+ <=> L-2-Amino-3-oxobutanoic acid + NADPH + H+ (R10851, EC 1.1.1.381). Catalysed by 3-hydroxy acid dehydrogenase / malonic semialdehyde reductase: EOV40_002660.
  (S)-2-Aminobutanoate <=> 2-Oxobutanoate. (S)-2-Aminobutanoate + 2-Oxoglutarate <=> 2-Oxobutanoate + L-Glutamate (R10991, EC 2.6.1.42). Catalysed by branched-chain amino acid aminotransferase: EOV40_009090, EOV40_010285.
  (S)-2-Aminobutanoate <=> gamma-L-Glutamyl-L-2-aminobutyrate. ATP + L-Glutamate + (S)-2-Aminobutanoate <=> ADP + Orthophosphate + gamma-L-Glutamyl-L-2-aminobutyrate (R10993, EC 6.3.2.2). Catalysed by glutamate---cysteine ligase: EOV40_008155.
  gamma-L-Glutamyl-L-2-aminobutyrate <=> Ophthalmate. ATP + gamma-L-Glutamyl-L-2-aminobutyrate + Glycine <=> ADP + Orthophosphate + Ophthalmate (R10994, EC 6.3.2.3). Catalysed by glutathione synthase: gshB.
  Oxamate <=> Oxalate. Oxamate + H2O <=> Oxalate + Ammonia (R11617, EC 3.5.1.126). Catalysed by oxamate amidohydrolase: EOV40_006035.
  H. pylori KDO2-lipid IVA <=> Stearoyl-KDO2-lipid IVA. Octadecanoyl-[acyl-carrier protein] + H. pylori KDO2-lipid IVA <=> Stearoyl-KDO2-lipid IVA + Acyl-carrier protein (R12193, EC 2.3.1.-). Catalysed by Kdo2-lipid IVA lauroyltransferase/acyltransferase: EOV40_005405.
  Acyl-[acyl-carrier protein] <=> Acyl phosphate. Acyl-[acyl-carrier protein] + Orthophosphate <=> Acyl phosphate + Acyl-carrier protein (R12240, EC 2.3.1.274). Catalysed by phosphate acyltransferase: plsX (EOV40_008025).
  Acyl-[acyl-carrier protein] + Malonyl-[acyl-carrier protein] <=> 3-Oxoacyl-[acyl-carrier protein] + CO2 + Acyl-carrier protein (R02768, EC 2.3.1.179). Catalysed by 3-oxoacyl-[acyl-carrier-protein] synthase II: fabF.

[Other genes on the map]
  petA (EOV40_008665): ubiquinol-cytochrome c reductase iron-sulfur subunit [K00411; EC 7.1.1.8]
  EOV40_003780: cytochrome b [K00412]
  EOV40_008655: cytochrome b [K00412]
  EOV40_003785: cytochrome c1 [K00413]
  EOV40_008660: cytochrome c1 [K00413]
  EOV40_011940: hypothetical protein [K02109]
  EOV40_000820: F0F1 ATP synthase subunit alpha [K02111; EC 7.1.2.2, 7.2.2.1]
  atpD (EOV40_000830): F0F1 ATP synthase subunit beta [K02112; EC 7.1.2.2, 7.2.2.1]
  atpH (EOV40_000815): ATP synthase F1 subunit delta [K02113]
  atpC (EOV40_000835): ATP synthase F1 subunit epsilon [K02114]
  EOV40_000825: F0F1 ATP synthase subunit gamma [K02115]
  cyoC (EOV40_000685): cytochrome o ubiquinol oxidase subunit III [K02299]
  cyoD (EOV40_000690): cytochrome o ubiquinol oxidase subunit IV [K02300]
  EOV40_008815: penicillin-binding protein 2 [K03587; EC 3.4.16.4]
  EOV40_002770: NAD(P)/FAD-dependent oxidoreductase [K03885; EC 1.6.5.9]
  EOV40_009455: NAD(P)/FAD-dependent oxidoreductase [K03885; EC 1.6.5.9]
  EOV40_000550: PBP1A family penicillin-binding protein [K05366; EC 2.4.99.28, 3.4.16.4]
  mrdA (EOV40_000590): penicillin-binding protein 2 [K05515; EC 3.4.16.4]
  EOV40_001420: D-alanyl-D-alanine carboxypeptidase [K07258; EC 3.4.16.4]
  EOV40_005280: D-alanyl-D-alanine carboxypeptidase [K07258; EC 3.4.16.4]
  EOV40_005495: c-type cytochrome [K08738]

[Modules complete in this genome]
  Valine/isoleucine biosynthesis, pyruvate => valine / 2-oxobutanoate => isoleucine (M00019)
  Serine biosynthesis, glycerate-3P => serine (M00020)
  Cysteine biosynthesis, serine => cysteine (M00021)
  Shikimate pathway, phosphoenolpyruvate + erythrose-4P => chorismate (M00022)
  Tryptophan biosynthesis, chorismate => tryptophan (M00023)
  Histidine biosynthesis, PRPP => histidine (M00026)
  Ornithine biosynthesis, glutamate => ornithine (M00028)
  Pyrimidine degradation, uracil => beta-alanine, thymine => 3-aminoisobutanoate (M00046)
  De novo purine biosynthesis, PRPP + glutamine => IMP (M00048)
  Adenine ribonucleotide biosynthesis, IMP => ADP,ATP (M00049)
  Guanine ribonucleotide biosynthesis, IMP => GDP,GTP (M00050)
  Pyrimidine ribonucleotide biosynthesis, UMP => UDP/UTP,CDP/CTP (M00052)
  Deoxyribonucleotide biosynthesis, ADP/GDP/CDP/UDP => dATP/dGTP/dCTP/dUTP (M00053)
  NADH:quinone oxidoreductase, prokaryotes (M00144)
  Succinate dehydrogenase, prokaryotes (M00149)
  Citrate cycle, first carbon oxidation, oxaloacetate => 2-oxoglutarate (M00010)
  Citrate cycle, second carbon oxidation, 2-oxoglutarate => oxaloacetate (M00011)
  Glycolysis, core module involving three-carbon compounds (M00002)
  Pentose phosphate pathway (Pentose phosphate cycle) (M00004)
  PRPP biosynthesis, ribose-5P => PRPP (M00005)
  Pentose phosphate pathway, oxidative phase, glucose-6P => ribulose-5P (M00006)
  Glutathione biosynthesis, glutamate => glutathione (M00118)
  Pentose phosphate pathway, non-oxidative phase, fructose-6P => ribose-5P (M00007)
  Citrate cycle (TCA cycle, Krebs cycle) (M00009)
  Proline biosynthesis, glutamate => proline (M00015)
  Lysine biosynthesis, succinyl-DAP pathway, aspartate => lysine (M00016)
  Threonine biosynthesis, aspartate => homoserine => threonine (M00018)
  Coenzyme A biosynthesis, pantothenate => CoA (M00120)
  Cobalamin biosynthesis, cobyrinate a,c-diamide => cobalamin (M00122)
  Biotin biosynthesis, pimeloyl-ACP/CoA => biotin (M00123)
  Cytochrome bc1 complex respiratory unit (M00151)
  Glycine cleavage system (M00621)
  Cytochrome o ubiquinol oxidase (M00417)
  Isoleucine biosynthesis, threonine => 2-oxobutanoate => isoleucine (M00570)
  Pimeloyl-ACP biosynthesis, BioC-BioH pathway, malonyl-ACP => pimeloyl-ACP (M00572)
  Phosphate acetyltransferase-acetate kinase pathway, acetyl-CoA => acetate (M00579)
  Leucine biosynthesis, 2-oxoisovalerate => 2-oxoisocaproate (M00432)
  Fatty acid biosynthesis, initiation (M00082)
  Fatty acid biosynthesis, elongation (M00083)
  Pyruvate oxidation, pyruvate => acetyl-CoA (M00307)
  Phosphatidylcholine (PC) biosynthesis, PE => PC (M00091)
  Phosphatidylethanolamine (PE) biosynthesis, PA => PS => PE (M00093)
  CAM (Crassulacean acid metabolism), light (M00169)
  Arginine biosynthesis, ornithine => arginine (M00844)
  dTDP-L-Rha biosynthesis, Glc-1P => dTDP-L-Rha (M00793)
  Lipoic acid biosynthesis, plants and bacteria, octanoyl-ACP => dihydrolipoyl-E2/H (M00881)
  Molybdenum cofactor biosynthesis, GTP => molybdenum cofactor (M00880)
  Pyrimidine deoxyribonucleotide biosynthesis, UDP => dTTP (M00938)
  Proline degradation, proline => glutamate (M00970)
  UDP-GlcNAc biosynthesis, prokaryotes, Fru-6P => UDP-GlcNAc (M00909)
  UDP-MurNAc biosynthesis, Fru-6P => UDP-MurNAc (M00995)
  PreQ1 biosynthesis, GTP => 7-Aminomethyl-7-deazaguanine (M00988)
  UDP-GlcA/GalA biosynthesis, UDP-Glc => UDP-GlcA => UDP-GalA (M00999)
  UDP-Galf biosynthesis, UDP-Glc => UDP-Galf (M01004)
  Methylcitrate cycle (M00982)
  GDP-Man biosynthesis, Fru-6P => GDP-Man (M01000)

[Related pathways]
  Glycolysis / Gluconeogenesis; Citrate cycle (TCA cycle); Pentose phosphate pathway; Pentose and glucuronate interconversions; Fructose and mannose metabolism; Galactose metabolism; Ascorbate and aldarate metabolism; Fatty acid biosynthesis; Fatty acid degradation; Ubiquinone and other terpenoid-quinone biosynthesis; Oxidative phosphorylation; Arginine biosynthesis; Purine metabolism; Pyrimidine metabolism; Alanine, aspartate and glutamate metabolism; Glycine, serine and threonine metabolism; Monobactam biosynthesis; Cysteine and methionine metabolism; Valine, leucine and isoleucine degradation; Valine, leucine and isoleucine biosynthesis; Lysine biosynthesis; Lysine degradation; Arginine and proline metabolism; Carbapenem biosynthesis; Histidine metabolism; Tyrosine metabolism; Phenylalanine metabolism; Chlorocyclohexane and chlorobenzene degradation; Benzoate degradation; Fluorobenzoate degradation; Tryptophan metabolism; Phenylalanine, tyrosine and tryptophan biosynthesis; Novobiocin biosynthesis; beta-Alanine metabolism; Taurine and hypotaurine metabolism; Selenocompound metabolism; Cyanoamino acid metabolism; D-Amino acid metabolism; Glutathione metabolism; Starch and sucrose metabolism; Other glycan degradation; Amino sugar and nucleotide sugar metabolism; Streptomycin biosynthesis; Polyketide sugar unit biosynthesis; Acarbose and validamycin biosynthesis; Lipopolysaccharide biosynthesis; O-Antigen nucleotide sugar biosynthesis; Exopolysaccharide biosynthesis; Peptidoglycan biosynthesis; Teichoic acid biosynthesis; Glycerolipid metabolism; Inositol phosphate metabolism; Glycerophospholipid metabolism; Sphingolipid metabolism; Pyruvate metabolism; Xylene degradation; Toluene degradation; Chloroalkane and chloroalkene degradation; Naphthalene degradation; Aminobenzoate degradation; Glyoxylate and dicarboxylate metabolism; Nitrotoluene degradation; Propanoate metabolism; Styrene degradation; Butanoate metabolism; C5-Branched dibasic acid metabolism; One carbon pool by folate; Methane metabolism; Thiamine metabolism; Riboflavin metabolism; Vitamin B6 metabolism; Nicotinate and nicotinamide metabolism; Pantothenate and CoA biosynthesis; Biotin metabolism; Lipoic acid metabolism; Folate biosynthesis; Porphyrin metabolism; Terpenoid backbone biosynthesis; Sesquiterpenoid and triterpenoid biosynthesis; Nitrogen metabolism; Sulfur metabolism; Biosynthesis of various plant secondary metabolites; Biosynthesis of unsaturated fatty acids
